Glutamate metabolism in an organism or community that the file does not name
Subsystem of SRR9220547.asm1 (Gibbons-Lab/2021_microbiome_course_data), a genome-scale metabolic model of an organism or community that the file does not name. It holds 8 reactions and 14 genes.
The model file names no subsystems; reactions are grouped by the subsystem or pathway that their identifiers have in BiGG, VMH, KEGG or MetaCyc, so a group may be only a fragment of its pathway.

1. Glutaminase, EC 1.4.1.13, 1.4.7.1, 3.5.1.2, 3.5.1.38, 4.3.3.6, 6.3.4.2, 6.3.5.2, 6.3.5.4, 6.3.5.5
   L-Glutamine + H2O -> L-Glutamate + Ammonium  (periplasm)
   Genes: k141_108_8

2. UDP N acetylglucosamine diphosphorylase, EC 2.7.7.23
   N-Acetyl-D-glucosamine 1-phosphate + H+ + UTP <-> Diphosphate + UDP-N-acetyl-D-galactosamine  (cytosol)
   Genes: k141_473_25

3. Glutamine synthetase, EC 6.3.1.2
   ATP + L-Glutamate + Ammonium -> ADP + L-Glutamine + H+ + Phosphate  (cytosol)
   Genes: k141_303_8

4. Glutaminase, EC 1.4.1.13, 1.4.7.1, 3.5.1.2, 3.5.1.38, 4.3.3.6, 6.3.4.2, 6.3.5.2, 6.3.5.4, 6.3.5.5
   L-Glutamine + H2O -> L-Glutamate + Ammonium  (cytosol)
   Genes: k141_108_8 or k141_109_27 or k141_1235_5 or k141_304_8 or k141_304_9 or k141_653_13 or k141_763_24

5. Glutamate dehydrogenase  NAD, EC 1.4.1.2, 1.4.1.3, 1.4.1.4
   L-Glutamate + H2O + NAD+ <-> 2-Oxoglutarate + H+ + NADH + Ammonium  (cytosol)
   Genes: k141_1348_2

6. Glutamate dehydrogenase (NADP), EC 1.4.1.13, 1.4.1.3, 1.4.1.4
   L-Glutamate + H2O + NADP+ <-> 2-Oxoglutarate + H+ + NADPH + Ammonium  (cytosol)
   Genes: k141_1348_2

7. Glutamate synthase  NADH2, EC 1.4.1.14
   2-Oxoglutarate + L-Glutamine + H+ + NADH -> 2 L-Glutamate + NAD+  (cytosol)
   Genes: k141_1235_5 or k141_304_47 or k141_775_96

8. Glutamate synthase (NADPH), EC 1.4.1.13
   2-Oxoglutarate + L-Glutamine + H+ + NADPH -> 2 L-Glutamate + NADP+  (cytosol)
   Genes: k141_1235_5 or k141_309_16 or k141_668_57 or k141_775_96